# Biosynthesis of various plant secondary metabolites - Pseudoxanthomonas suwonensis J1
KEGG pathway psuw00999
Organism: Pseudoxanthomonas suwonensis J1 (Prokaryotes > Bacteria > other Gammaproteobacteria > Pseudoxanthomonas)
The steps and any description are KEGG's general ones. This genome's genes are matched to them by orthology.
Class: Metabolism > Biosynthesis of other secondary metabolites

Reactions
* L-Methionine => S-Adenosyl-L-methionine. Orthophosphate + Diphosphate + S-Adenosyl-L-methionine <=> ATP + L-Methionine + H2O (R00177, EC 2.5.1.6). Catalysed by S-adenosylmethionine synthetase: WQ53_04650.
* cis-beta-D-Glucosyl-2-hydroxycinnamate => cis-2-Hydroxycinnamate. cis-beta-D-Glucosyl-2-hydroxycinnamate + H2O <=> cis-2-Hydroxycinnamate + D-Glucose (R04998, EC 3.2.1.21). Catalysed by beta-glucosidase: WQ53_05950, WQ53_05620, WQ53_07590, WQ53_10525; beta-glucosidase: WQ53_05625.
* 3-Dehydroshikimate => 3,5-Dehydroshikimate. 3-Dehydroshikimate + NADP+ <=> 3,5-Dehydroshikimate + NADPH + H+ (R12885, EC 1.1.1.25). Catalysed by shikimate dehydrogenase: WQ53_09195.
